Fatty Acid Degradation in Escherichia coli K-12
Subsystem of Escherichia coli K12 SEED model (ModelSEED/ProjectNotebooks), a genome-scale metabolic model of Escherichia coli K-12. It holds 11 reactions and 4 genes.
The model file names no subsystems; reactions are grouped by the subsystem or pathway that their identifiers have in BiGG, VMH, KEGG or MetaCyc, so a group may be only a fragment of its pathway.

- 2 Acetyl-CoA ⇌ CoA + Acetoacetyl-CoA in the cytosol. Acetyl-CoA:acetyl-CoA C-acetyltransferase (EC 2.3.1.9), encoded by peg.2199.
- 2 Acetyl-CoA ⇌ CoA + Acetoacetyl-CoA in the cytosol. Acetyl-CoA:acetyl-CoA C-acetyltransferase (EC 2.3.1.9), encoded by peg.2199.
- FAD + Butyryl-CoA ⇌ Crotonyl-CoA + FADH2 in the cytosol. Butanoyl-CoA:oxygen 2-oxidoreductase (EC 1.3.3.6), encoded by peg.216.
- (S)-3-Hydroxybutyryl-CoA ⇌ H2O + Crotonyl-CoA in the cytosol. (S)-3-Hydroxybutanoyl-CoA hydro-lyase (EC 4.2.1.17), encoded by (peg.3772) or (peg.2314).
- FAD + Hexanoyl-CoA ⇌ FADH2 + (2E)-Hexenoyl-CoA in the cytosol. Hexanoyl-CoA:(acceptor) 2,3-oxidoreductase (EC 1.3.3.6), encoded by peg.216.
- FAD + Octanoyl-CoA ⇌ FADH2 + (2E)-Octenoyl-CoA in the cytosol. Octanoyl-CoA:oxygen 2-oxidoreductase (EC 1.3.3.6), encoded by peg.216.
- FAD + Decanoyl-CoA ⇌ FADH2 + (2E)-Decenoyl-CoA in the cytosol. Decanoyl-CoA:(acceptor) 2,3-oxidoreductase (EC 1.3.3.6), encoded by peg.216.
- FAD + Lauroyl-CoA ⇌ FADH2 + (2E)-Dodecenoyl-CoA in the cytosol. Lauroyl-CoA:(acceptor) 2,3-oxidoreductase (EC 1.3.3.6), encoded by peg.216.
- FAD + Myristoyl-CoA ⇌ FADH2 + (2E)-Tetradecenoyl-CoA in the cytosol. Tetradecanoyl-CoA:(acceptor) 2,3-oxidoreductase (EC 1.3.3.6), encoded by peg.216.
- FAD + Palmitoyl-CoA ⇌ FADH2 + (2E)-Hexadecenoyl-CoA in the cytosol. Palmitoyl-CoA:oxygen 2-oxidoreductase (EC 1.3.3.6), encoded by peg.216.
- NAD + (S)-3-Hydroxybutyryl-CoA → NADH + H+ + Acetoacetyl-CoA in the cytosol. (S)-3-Hydroxybutanoyl-CoA:NAD+ oxidoreductase (EC 1.1.1.35), encoded by (peg.3772) or (peg.2314).

Genes: peg.2199, peg.216, peg.3772, peg.2314